Path2Models BMID000000141872: Vitamin B6 metabolism
Organism: Burkholderia sp. YI23
15 reactions and 8 genes.
The model assigns no subsystems; reactions are grouped by the KEGG pathway of their KEGG reaction, so a group may be only a fragment of its pathway. Arrows are two-way because the pipeline did not curate directions.

1. Pyridoxamine-5'-phosphate:oxygen oxidoreductase (deaminating), EC 1.4.3.5
   H2O + pyridoxamine 5'-phosphate(1-) + dioxygen ⇌ NH4(+) + pyridoxal 5'-phosphate + hydrogen peroxide  (intracellular)
   Genes: BYI23_A021510

2. Pyridoxamine:oxygen oxidoreductase (deaminating), EC 1.4.3.5
   H2O + dioxygen + pyridoxaminium(1+) ⇌ NH4(+) + hydrogen peroxide + pyridoxal  (intracellular)
   Genes: BYI23_A021510

3. ATP:pyridoxal 5'-phosphotransferase, EC 2.7.1.35
   H(+) + pyridoxal 5'-phosphate + ADP ⇌ ATP + pyridoxal  (intracellular)
   Genes: BYI23_B007130

4. Pyridoxine:oxygen oxidoreductase (deaminating), EC 1.1.3.12, 1.4.3.5
   dioxygen + pyridoxine ⇌ hydrogen peroxide + pyridoxal  (intracellular)
   Genes: BYI23_A021510

5. Pyridoxine:NADP+ 4-oxidoreductase, EC 1.1.1.65
   H(+) + pyridoxal + NADPH ⇌ pyridoxine + NADP(+)  (intracellular)
   Genes: BYI23_A021510

6. ATP:pyridoxine 5'-phosphotransferase, EC 2.7.1.-, 2.7.1.35
   H(+) + pyridoxine 5'-phosphate(2-) + ADP ⇌ ATP + pyridoxine  (intracellular)
   Genes: BYI23_B007130

7. pyridoxine-5'-phosphate phosphohydrolase, EC 3.1.3.74
   H2O + pyridoxine 5'-phosphate(2-) ⇌ pyridoxine + phosphate  (intracellular)
   Genes: BYI23_B007130

8. pyridoxal-5'-phosphate phosphohydrolase, EC 3.1.3.74
   pyridoxal + phosphate ⇌ pyridoxal 5'-phosphate + H2O  (intracellular)
   Genes: BYI23_B007130

9. Pyridoxine 5-phosphate:oxygen oxidoreductase, EC 1.4.3.5
   dioxygen + pyridoxine 5'-phosphate(2-) ⇌ pyridoxal 5'-phosphate + hydrogen peroxide  (intracellular)
   Genes: BYI23_A021510

10. ATP:pyridoxal 5'-phosphotransferase, EC 2.7.1.35
   H(+) + pyridoxamine 5'-phosphate(1-) + ADP ⇌ ATP + pyridoxaminium(1+)  (intracellular)
   Genes: BYI23_B007130

11. pyridoxamine-5'-phosphate phosphohydrolase, EC 3.1.3.74
   H2O + pyridoxamine 5'-phosphate(1-) ⇌ pyridoxaminium(1+) + phosphate  (intracellular)
   Genes: BYI23_B007130

12. NAD-dependent threonine 4-phosphate dehydrogenase, EC 1.1.1.262
   2 H(+) + NADH(2-) + (2S)-2-amino-3-oxo-4-(phosphonatooxy)butanoate ⇌ 4-(phosphonooxy)-L-threonine + NAD(+)  (intracellular)
   Genes: BYI23_A021850 or BYI23_D000120 or BYI23_D010450

13. O-Phospho-4-hydroxy-L-threonine phospho-lyase (adding water), EC 4.2.3.1
   H2O + 4-(phosphonooxy)-L-threonine ⇌ 4-hydroxy-L-threonine + phosphate  (intracellular)
   Genes: BYI23_A011870

14. O-Phospho-4-hydroxy-L-threonine:2-oxoglutarate aminotransferase, EC 2.6.1.52
   2-oxoglutarate + 4-(phosphonooxy)-L-threonine ⇌ (R)-3-hydroxy-2-oxo-4-(phosphonatoooxy)butanoate + L-glutamate  (intracellular)
   Genes: BYI23_A019910

15. pyridoxine 5'-phosphate synthase, EC 2.6.99.2
   H(+) + 2 H2O + pyridoxine 5'-phosphate(2-) + phosphate ⇌ 3-ammonio-2-oxopropyl phosphate(1-) + 1-deoxy-D-xylulose 5-phosphate(2-)  (intracellular)
   Genes: BYI23_A018910

Genes: BYI23_A021510, BYI23_B007130, BYI23_A011870, BYI23_A021850, BYI23_D000120, BYI23_D010450, BYI23_A019910, BYI23_A018910